Phosphonate and phosphinate metabolism in an organism or community that the file does not name
Subsystem of P1_H11 (Mvgnu/glyclact), a genome-scale metabolic model of an organism or community that the file does not name. It holds 3 reactions and 1 gene.
The model file names no subsystems; reactions are grouped by the subsystem or pathway that their identifiers have in BiGG, VMH, KEGG or MetaCyc, so a group may be only a fragment of its pathway.

reaction | equation | compartment | EC | gene rule | PMID
AEPTA: 2 aminoethylphosphonate pyruvate transaminase | 2-Aminoethylphosphonate + Pyruvate <=> L-Alanine + Phosphonoacetaldehyde + H+ | cytosol | - | - | -
PALDO2: Phosphonoaldehyde dehydrogenase   NADH | Nicotinamide adenine dinucleotide - reduced + O2 + Phosphonoacetaldehyde <=> H2O + Nicotinamide adenine dinucleotide + Phosphonoacetate | cytosol | - | - | -
PHNACH: Phosphonoacetate hydrolase | H2O + Phosphonoacetate => Acetate + Phosphate | cytosol | - | NHGGOKFI_04119 | -